Transport in Synechococcus sp. KORDI-100
Subsystem of KBase model GCF_000737535.1, a genome-scale metabolic model of Synechococcus sp. KORDI-100. It holds 34 reactions and 20 genes.
The model file names no subsystems; reactions are grouped by the subsystem or pathway that their identifiers have in BiGG, VMH, KEGG or MetaCyc, so a group may be only a fragment of its pathway.

reaction | equation | compartment | EC | gene rule | PMID
rxn10344_c0: Lead (Pb+2) ABC transporter | H2O [cytosol] + ATP [cytosol] + Pb [cytosol] -> ADP [cytosol] + Phosphate [cytosol] + H+ [cytosol] + Pb [extracellular space] | several | - | KR100_RS13455 and KR100_RS11355 | -
rxn05542_c0: oligopeptide-transporting ATPase | H2O [cytosol] + ATP [cytosol] + L-alanylglycine [extracellular space] -> ADP [cytosol] + Phosphate [cytosol] + H+ [cytosol] + L-alanylglycine [cytosol] | several | 3.6.3.23, 3.A.1.5.- | KR100_RS11030 | -
rxn05545_c0: Dipeptide transport via ABC system (ala-thr) | H2O [cytosol] + ATP [cytosol] + ala-L-Thr-L [extracellular space] -> ADP [cytosol] + Phosphate [cytosol] + H+ [cytosol] + ala-L-Thr-L [cytosol] | several | 3.A.1.5.- | KR100_RS11030 | -
rxn05541_c0: Dipeptide transport via ABC system (ala-glu) | H2O [cytosol] + ATP [cytosol] + ala-L-glu-L [extracellular space] -> ADP [cytosol] + Phosphate [cytosol] + H+ [cytosol] + ala-L-glu-L [cytosol] | several | 3.A.1.5.- | KR100_RS11030 | -
rxn05539_c0: oligopeptide-transporting ATPase | H2O [cytosol] + ATP [cytosol] + Cys-Gly [extracellular space] -> ADP [cytosol] + Phosphate [cytosol] + H+ [cytosol] + Cys-Gly [cytosol] | several | 3.6.3.23, 3.A.1.5.- | KR100_RS11030 | -
rxn05535_c0: oligopeptide-transporting ATPase | H2O [cytosol] + ATP [cytosol] + Gly-Met [extracellular space] -> ADP [cytosol] + Phosphate [cytosol] + H+ [cytosol] + Gly-Met [cytosol] | several | 3.6.3.23, 3.A.1.5.- | KR100_RS11030 | -
rxn05533_c0: oligopeptide-transporting ATPase | H2O [cytosol] + ATP [cytosol] + ala-L-asp-L [extracellular space] -> ADP [cytosol] + Phosphate [cytosol] + H+ [cytosol] + ala-L-asp-L [cytosol] | several | 3.6.3.23, 3.A.1.5.- | KR100_RS11030 | -
rxn12850_c0: Gly-Phe ABC transporters | H2O [cytosol] + ATP [cytosol] + Gly-Phe [extracellular space] -> ADP [cytosol] + Phosphate [cytosol] + H+ [cytosol] + Gly-Phe [cytosol] | several | 3.A.1.5.- | KR100_RS11030 | -
rxn12848_c0: Gly-Cys ABC transporters | H2O [cytosol] + ATP [cytosol] + Gly-Cys [extracellular space] -> ADP [cytosol] + Phosphate [cytosol] + H+ [cytosol] + Gly-Cys [cytosol] | several | 3.A.1.5.- | KR100_RS11030 | -
rxn05547_c0: oligopeptide-transporting ATPase | H2O [cytosol] + ATP [cytosol] + Gly-Gln [extracellular space] -> ADP [cytosol] + Phosphate [cytosol] + H+ [cytosol] + Gly-Gln [cytosol] | several | 3.6.3.23, 3.A.1.5.- | KR100_RS11030 | -
rxn10571_c0: Mg2+-importing ATPase | H2O [cytosol] + ATP [cytosol] + Mg [extracellular space] -> ADP [cytosol] + Phosphate [cytosol] + H+ [cytosol] + Mg [cytosol] | several | 3.6.3.2, 7.2.2.m | - | -
rxn12851_c0: Gly-Try ABC transporters | H2O [cytosol] + ATP [cytosol] + Gly-Tyr [extracellular space] -> ADP [cytosol] + Phosphate [cytosol] + H+ [cytosol] + Gly-Tyr [cytosol] | several | 3.A.1.5.- | KR100_RS11030 | -
rxn05209_c0: Proton sodium antiport | H+ [cytosol] + Na+ [extracellular space] <-> H+ [extracellular space] + Na+ [cytosol] | several | - | (KR100_RS06850 and KR100_RS01975) or (KR100_RS06850 and KR100_RS01975) | -
rxn10473_c0: chlorideion transport out via diffusion | Cl- [cytosol] <-> Cl- [extracellular space] | several | - | KR100_RS00675 and KR100_RS05225 | -
rxn05544_c0: oligopeptide-transporting ATPase | H2O [cytosol] + ATP [cytosol] + Ala-Leu [extracellular space] -> ADP [cytosol] + Phosphate [cytosol] + H+ [cytosol] + Ala-Leu [cytosol] | several | 3.6.3.23, 3.A.1.5.- | KR100_RS11030 | -
rxn05537_c0: oligopeptide-transporting ATPase | H2O [cytosol] + ATP [cytosol] + gly-asp-L [extracellular space] -> ADP [cytosol] + Phosphate [cytosol] + H+ [cytosol] + gly-asp-L [cytosol] | several | 3.6.3.23 | KR100_RS11030 | -
rxn05627_c0: nitrate transport in via proton symport | H+ [extracellular space] + Nitrate [extracellular space] <-> H+ [cytosol] + Nitrate [cytosol] | several | - | KR100_RS00545 | -
rxn05538_c0: Dipeptide transport via ABC system (gly-pro-L) | H2O [cytosol] + ATP [cytosol] + gly-pro-L [extracellular space] -> ADP [cytosol] + Phosphate [cytosol] + H+ [cytosol] + gly-pro-L [cytosol] | several | 3.A.1.5.- | KR100_RS11030 | -
rxn05651_c0: sulfate transport in via proton symport | Sulfate [extracellular space] + H+ [extracellular space] <-> Sulfate [cytosol] + H+ [cytosol] | several | 2.A.53.-.- | KR100_RS03875 and KR100_RS10195 and KR100_RS06170 | -
rxn10043_c0: cytochrome-c oxidase (H+/e- = 2) | 0.5 O2 [cytosol] + 6 H+ [cytosol] + 2 Cytochrome c2+ [cytosol] <-> H2O [cytosol] + 4 H+ [extracellular space] + 2 Cytochrome c3+ [cytosol] | several | 1.9.3.1 | KR100_RS10225 and KR100_RS10215 and KR100_RS04350 and KR100_RS10220 and KR100_RS04340 and KR100_RS04345 | -
rxn12849_c0: Gly-Leu ABC transporters | H2O [cytosol] + ATP [cytosol] + Gly-Leu [extracellular space] -> ADP [cytosol] + Phosphate [cytosol] + H+ [cytosol] + Gly-Leu [cytosol] | several | 3.A.1.5.- | KR100_RS11030 | -
rxn05223_c0: Biotin ABC transporter | H2O [cytosol] + ATP [cytosol] + BIOT [extracellular space] -> ADP [cytosol] + Phosphate [cytosol] + H+ [cytosol] + BIOT [cytosol] | several | - | KR100_RS08855 | -
rxn05149_c0: ABC-type manganese permease complex | H2O [cytosol] + ATP [cytosol] + Mn2+ [extracellular space] -> ADP [cytosol] + Phosphate [cytosol] + Mn2+ [cytosol] + H+ [cytosol] | several | 3.6.3.35, 3.A.1.15.-, 7.2.2.c | KR100_RS09485 and KR100_RS09495 | -
rxn05468_c0: O2 transport via diffusion | O2 [extracellular space] <-> O2 [cytosol] | several | - | - | -
rxn05534_c0: Dipeptide transport via ABC system (gly-glu) | H2O [cytosol] + ATP [cytosol] + gly-glu-L [extracellular space] -> ADP [cytosol] + Phosphate [cytosol] + H+ [cytosol] + gly-glu-L [cytosol] | several | - | KR100_RS11030 | -
rxn05540_c0: oligopeptide-transporting ATPase | H2O [cytosol] + ATP [cytosol] + Ala-Gln [extracellular space] -> ADP [cytosol] + Phosphate [cytosol] + H+ [cytosol] + Ala-Gln [cytosol] | several | 3.6.3.23, 3.A.1.5.- | KR100_RS11030 | -
rxn05536_c0: Dipeptide transport via ABC system (met-ala) | H2O [cytosol] + ATP [cytosol] + met-L-ala-L [extracellular space] -> ADP [cytosol] + Phosphate [cytosol] + H+ [cytosol] + met-L-ala-L [cytosol] | several | 3.A.1.5.- | KR100_RS11030 | -
rxn05546_c0: Dipeptide transport via ABC system (gly-asn) | H2O [cytosol] + ATP [cytosol] + gly-asn-L [extracellular space] -> ADP [cytosol] + Phosphate [cytosol] + H+ [cytosol] + gly-asn-L [cytosol] | several | 3.A.1.5.- | KR100_RS11030 | -
rxn05543_c0: oligopeptide-transporting ATPase | H2O [cytosol] + ATP [cytosol] + Ala-His [extracellular space] -> ADP [cytosol] + Phosphate [cytosol] + H+ [cytosol] + Ala-His [cytosol] | several | 3.6.3.23, 3.A.1.5.- | KR100_RS11030 | -
rxn05467_c0: CO2 transporter via diffusion | CO2 [extracellular space] <-> CO2 [cytosol] | several | - | - | -
rxn10474_c0: cobalt transport in/out via permease (no H+) | Co2+ [extracellular space] -> Co2+ [cytosol] | several | - | - | -
rxn05466_c0: Ammonia transport via diffusion | NH3 [extracellular space] -> NH3 [cytosol] | several | - | - | -
rxn10481_c0: Copper transport via ABC system | H2O [cytosol] + ATP [cytosol] + Cu2+ [extracellular space] -> ADP [cytosol] + Phosphate [cytosol] + Cu2+ [cytosol] + H+ [cytosol] | several | - | KR100_RS13455 and KR100_RS11355 | -
rxn05528_c0: Copper-transporting ATPase | H2O [cytosol] + ATP [cytosol] + Cu2+ [cytosol] -> ADP [cytosol] + Phosphate [cytosol] + Cu2+ [extracellular space] + H+ [cytosol] | several | 3.6.3.-, 3.6.3.4, 3.A.3.-.- | KR100_RS13455 and KR100_RS11355 | -